A KEGG organism pathway
Organism: Streptococcus suis D9 (serotype 7) (Prokaryotes > Bacteria > Bacilli > Streptococcus) (part 3 of 4)
The steps and any description are KEGG's general ones. This genome's genes are matched to them by orthology.

Further reactions:
  D-Fructose 6-phosphate <=> D-Mannose 6-phosphate. D-Mannose 6-phosphate <=> D-Fructose 6-phosphate (R00772, EC 5.3.1.8). Catalysed by mannose-6-phosphate isomerase: SSUD9_1606.
  Pyruvate <=> L-Alanine. L-Alanine + 2-Oxoglutarate <=> Pyruvate + L-Glutamate (R00258, EC 2.6.1.2). Catalysed by alanine-synthesizing transaminase: SSUD9_0376.
  Anthraniloyl-CoA <=> 2-Methylquinolin-4-ol. Anthraniloyl-CoA + 2 Malonyl-CoA <=> 2-Methylquinolin-4-ol + 3 CO2 + 3 CoA (R12049, EC 2.3.1.-). Catalysed by acyl carrier protein: SSUD9_0027, acpP (SSUD9_1812).
  2-Dehydropantoate <=> (R)-Pantoate. (R)-Pantoate + NADP+ <=> 2-Dehydropantoate + NADPH + H+ (R02472, EC 1.1.1.169). Catalysed by 2-dehydropantoate 2-reductase: SSUD9_0668.
  5,10-Methylenetetrahydrofolate <=> 5-Methyltetrahydrofolate. 5-Methyltetrahydrofolate + NAD+ <=> 5,10-Methylenetetrahydrofolate + NADH + H+ (R07168, EC 1.5.1.54). Catalysed by methylenetetrahydrofolate reductase (NADH): metF (SSUD9_1782).
  2-Oxo-3-hydroxy-4-phosphobutanoate <=> O-Phospho-4-hydroxy-L-threonine. O-Phospho-4-hydroxy-L-threonine + 2-Oxoglutarate <=> 2-Oxo-3-hydroxy-4-phosphobutanoate + L-Glutamate (R05085, EC 2.6.1.52). Catalysed by phosphoserine aminotransferase: serC.
  Thiamin monophosphate <=> Thiamine. Thiamin monophosphate + H2O <=> Thiamine + Orthophosphate (R02135, EC 3.1.3.100). Catalysed by ribosome biogenesis GTPase / thiamine phosphate phosphatase: engC (SSUD9_2024).
  Thiamine <=> Thiamin diphosphate. ATP + Thiamine <=> AMP + Thiamin diphosphate (R00619, EC 2.7.6.2). Catalysed by thiamine pyrophosphokinase: thiN (SSUD9_2022).
  L-Threonine <=> 2-Oxobutanoate. L-Threonine <=> 2-Oxobutanoate + Ammonia (R00996, EC 4.3.1.19). Catalysed by threonine dehydratase: SSUD9_1911.
  (Gal)1 (GlcNAc)2 (S)1 <=> (Gal)1 (GlcNAc)1 (S)1. G13074 + H2O <=> G01391 + N-Acetyl-D-glucosamine (R07809, EC 3.2.1.52). Catalysed by hexosaminidase: SSUD9_0794.
  (Gal)1 (GlcNAc)2 (S)2 <=> (Gal)1 (GlcNAc)1 (S)1. G13073 + H2O <=> G01391 + N-Acetyl-D-glucosamine 6-sulfate (R07810, EC 3.2.1.52). Catalysed by hexosaminidase: SSUD9_0794.
  S-Ribosyl-L-homocysteine <=> L-Homocysteine. S-Ribosyl-L-homocysteine <=> (S)-4,5-Dihydroxypentane-2,3-dione + L-Homocysteine (R01291, EC 4.4.1.21). Catalysed by S-ribosylhomocysteine lyase: SSUD9_0438.
  Ammonia <=> L-Glutamine. ATP + L-Glutamate + Ammonia <=> ADP + Orthophosphate + L-Glutamine (R00253, EC 6.3.1.2). Catalysed by glutamine synthetase: glnA (SSUD9_0166).
  O-Phospho-L-homoserine <=> L-Threonine. O-Phospho-L-homoserine + H2O <=> L-Threonine + Orthophosphate (R01466, EC 4.2.3.1). Catalysed by threonine synthase: SSUD9_0307.
  D-Galacturonate <=> D-Tagaturonate (R01983, EC 5.3.1.12). Catalysed by glucuronate isomerase: uxaC.
  L-Serine <=> Pyruvate. L-Serine <=> Pyruvate + Ammonia (R00220, EC 4.3.1.17, 4.3.1.19). Catalysed by L-serine dehydratase: sdhB (SSUD9_2164); threonine dehydratase: SSUD9_1911.
  Decaprenol phosphate + UDP-N-acetyl-D-glucosamine <=> GlcNAc-pyrophosphoryldecaprenol. UDP-N-acetyl-D-glucosamine + Decaprenol phosphate <=> UMP + GlcNAc-pyrophosphoryldecaprenol (R12075, EC 2.7.8.35). Catalysed by UDP-GlcNAc:undecaprenyl-phosphate/decaprenyl-phosphate GlcNAc-1-phosphate transferase: rgpG (SSUD9_1904).
  1D-myo-Inositol 3-phosphate <=> myo-Inositol. 1D-myo-Inositol 3-phosphate + H2O <=> myo-Inositol + Orthophosphate (R01187, EC 3.1.3.25). Catalysed by myo-inositol-1(or 4)-monophosphatase: SSUD9_1279.
  (R)-2-Methylmalate <=> 2-Methylmaleate. (R)-2-Methylmalate <=> 2-Methylmaleate + H2O (R03896, EC 4.2.1.35). Catalysed by 3-isopropylmalate/(R)-2-methylmalate dehydratase large subunit: leuC; 3-isopropylmalate/(R)-2-methylmalate dehydratase small subunit: leuD.
  2-Methylmaleate <=> D-erythro-3-Methylmalate. 2-Methylmaleate + H2O <=> D-erythro-3-Methylmalate (R03898, EC 4.2.1.35). Catalysed by 3-isopropylmalate/(R)-2-methylmalate dehydratase large subunit: leuC; 3-isopropylmalate/(R)-2-methylmalate dehydratase small subunit: leuD.
  Dihydrolipoylprotein <=> Lipoylprotein. Dihydrolipoylprotein + NAD+ <=> Lipoylprotein + NADH + H+ (R03815, EC 1.8.1.4). Catalysed by dihydrolipoyl dehydrogenase: acoL.
  1-Acyl-sn-glycerol 3-phosphate <=> Phosphatidate. Phosphatidate + CoA <=> 1-Acyl-sn-glycerol 3-phosphate + Acyl-CoA (R02241, EC 2.3.1.51). Catalysed by 1-acyl-sn-glycerol-3-phosphate acyltransferase: SSUD9_0821.
  (S)-1-Pyrroline-5-carboxylate <=> L-Proline. L-Proline + NAD+ <=> (S)-1-Pyrroline-5-carboxylate + NADH + H+ (R01248, EC 1.5.1.2). Catalysed by pyrroline-5-carboxylate reductase: proC.
  alpha-D-Glucose 6-phosphate <=> D-Glucose 1-phosphate. D-Glucose 1-phosphate <=> alpha-D-Glucose 6-phosphate (R00959, EC 5.4.2.2). Catalysed by phosphoglucomutase: SSUD9_0860.
  Phosphatidate <=> CDP-diacylglycerol. CTP + Phosphatidate <=> Diphosphate + CDP-diacylglycerol (R01799, EC 2.7.7.41). Catalysed by phosphatidate cytidylyltransferase: SSUD9_1982.
  Dihydrolipoylprotein <=> Enzyme N6-(dihydrolipoyl)lysine. Dihydrolipoylprotein + Lipoyl-carrier protein E2 <=> Glycine cleavage system H + Enzyme N6-(dihydrolipoyl)lysine (R12432, EC 2.3.1.204). Catalysed by lipoyl-[GcvH]:protein N-lipoyltransferase: SSUD9_0332.
  L-Arogenate <=> L-Phenylalanine. L-Arogenate <=> L-Phenylalanine + H2O + CO2 (R00691, EC 4.2.1.51). Catalysed by prephenate dehydratase: SSUD9_0759, SSUD9_0766.
  UDP-alpha-D-galactose <=> UDP-alpha-D-galactofuranose (R00505, EC 5.4.99.9). Catalysed by UDP-galactopyranose mutase: glf (SSUD9_0755), glf (SSUD9_0770).
  D-Ribose 5-phosphate <=> 5-Phospho-alpha-D-ribose 1-diphosphate. ATP + D-Ribose 5-phosphate <=> AMP + 5-Phospho-alpha-D-ribose 1-diphosphate (R01049, EC 2.7.6.1). Catalysed by ribose-phosphate pyrophosphokinase: SSUD9_0023, SSUD9_1241.
  2-Oxoadipate <=> Glutaryl-CoA. 2-Oxoadipate + CoA + NAD+ <=> Glutaryl-CoA + CO2 + NADH + H+ (R01933, EC 1.2.1.-). Catalysed by dihydrolipoyl dehydrogenase: acoL.
  Malonyl-[acyl-carrier protein] + Hexadecanoyl-[acp] <=> 3-Oxostearoyl-[acp]. Hexadecanoyl-[acp] + Malonyl-[acyl-carrier protein] <=> 3-Oxostearoyl-[acp] + Acyl-carrier protein + CO2 (R07762, EC 2.3.1.179). Catalysed by 3-oxoacyl-[acyl-carrier-protein] synthase II: fabF.
  3-Oxostearoyl-[acp] <=> (3R)-3-Hydroxyoctadecanoyl-[acyl-carrier protein]. 3-Oxostearoyl-[acp] + NADPH + H+ <=> (3R)-3-Hydroxyoctadecanoyl-[acyl-carrier protein] + NADP+ (R07763, EC 1.1.1.100). Catalysed by 3-oxoacyl-[acyl-carrier protein] reductase: SSUD9_1582, fabG.
  (3R)-3-Hydroxyoctadecanoyl-[acyl-carrier protein] <=> (2E)-Octadecenoyl-[acp]. (3R)-3-Hydroxyoctadecanoyl-[acyl-carrier protein] <=> (2E)-Octadecenoyl-[acp] + H2O (R07764, EC 2.3.1.-, 4.2.1.-). Catalysed by 3-hydroxyacyl-[acyl-carrier-protein] dehydratase: SSUD9_1806.
  (2E)-Octadecenoyl-[acp] <=> Octadecanoyl-[acyl-carrier protein]. (2E)-Octadecenoyl-[acp] + NADH + H+ <=> Octadecanoyl-[acyl-carrier protein] + NAD+ (R07765, EC 1.3.1.9). Catalysed by enoyl-[acyl-carrier protein] reductase II: SSUD9_1811.
  Octanoic acid <=> [Lipoyl-carrier protein E2]-N6-octanoyl-L-lysine. ATP + Octanoic acid + Lipoyl-carrier protein E2 <=> [Lipoyl-carrier protein E2]-N6-octanoyl-L-lysine + AMP + Diphosphate (R12429, EC 6.3.1.20). Catalysed by lipoate---protein ligase: SSUD9_1839.
  Retinol <=> Retinal. Retinol + NAD+ <=> Retinal + NADH + H+ (R02124, EC 1.1.1.1). Catalysed by alcohol dehydrogenase, propanol-preferring: adhP (SSUD9_0305).
  CoA <=> Acyl-carrier protein. CoA + Apo-[acyl-carrier protein] <=> Adenosine 3',5'-bisphosphate + Acyl-carrier protein (R01625, EC 2.7.8.7). Catalysed by holo-[acyl-carrier protein] synthase: acpS (SSUD9_1821).
  Propanoyl-CoA <=> Propanoyl phosphate. Propanoyl-CoA + Orthophosphate <=> Propanoyl phosphate + CoA (R00921, EC 2.3.1.8). Catalysed by phosphate acetyltransferase: eutD.
  L-Glutamate <=> L-Glutamine. L-Glutamine + H2O <=> L-Glutamate + Ammonia (R00256, EC 6.3.5.5). Catalysed by carbamoyl-phosphate synthase large subunit: carB; carbamoyl-phosphate synthase small subunit: carA.
  L-Glutamate <=> D-Glutamate (R00260, EC 5.1.1.3). Catalysed by glutamate racemase: glr (SSUD9_1715).
  Pyridoxine <=> Pyridoxine phosphate. ATP + Pyridoxine <=> ADP + Pyridoxine phosphate (R01909, EC 2.7.1.35). Catalysed by pyridoxine kinase: thiD (SSUD9_0343), SSUD9_1573.
  Glycine <=> L-Threonine. L-Threonine <=> Glycine + Acetaldehyde (R00751, EC 4.1.2.48). Catalysed by threonine aldolase: SSUD9_0924.
  Ammonia <=> Carbamoyl phosphate. ATP + Ammonia + HCO3- <=> ADP + Carbamoyl phosphate + H2O (R00150, EC 2.7.2.2). Catalysed by carbamate kinase: SSUD9_0791.
  Acetyl phosphate <=> Acetate. Acetyl phosphate + H2O <=> Acetate + Orthophosphate (R00317, EC 3.6.1.7). Catalysed by acylphosphatase: SSUD9_1722.
  Pyruvate <=> Acetyl-CoA. Pyruvate + CoA + NAD+ <=> Acetyl-CoA + CO2 + NADH + H+ (R00209, EC 1.2.1.104). Catalysed by pyruvate dehydrogenase E1 component subunit alpha: pdhA (SSUD9_1866); pyruvate dehydrogenase E1 component subunit beta: pdhB (SSUD9_1865); dihydrolipoyl dehydrogenase: acoL; pyruvate dehydrogenase E2 component (dihydrolipoyllysine-residue acetyltransferase): SSUD9_1864.
  Pyruvate <=> Acetyl-CoA. Acetyl-CoA + Formate <=> CoA + Pyruvate (R00212, EC 2.3.1.54). Catalysed by formate C-acetyltransferase: pfl (SSUD9_0205).
  Pyruvate <=> (S)-Lactate. (S)-Lactate + NAD+ <=> Pyruvate + NADH + H+ (R00703, EC 1.1.1.27). Catalysed by L-lactate dehydrogenase: ldh (SSUD9_1250).
  Pyruvate <=> L-Cysteine. L-Cysteine + H2O <=> Hydrogen sulfide + Pyruvate + Ammonia (R00782, EC 4.4.1.13). Catalysed by cysteine-S-conjugate beta-lyase: SSUD9_1553.
  L-Cystine <=> Thiocysteine. L-Cystine + H2O <=> Pyruvate + Ammonia + Thiocysteine (R02408, EC 4.4.1.13). Catalysed by cysteine-S-conjugate beta-lyase: SSUD9_1553.
  D-Alanine <=> D-Alanyl-D-alanine. ATP + 2 D-Alanine <=> ADP + Orthophosphate + D-Alanyl-D-alanine (R01150, EC 6.3.2.4). Catalysed by D-alanine-D-alanine ligase: ddlA (SSUD9_0637).
  D-Alanine <=> O-D-Alanyl-poly(ribitol phosphate). ATP + D-Alanine + Poly(ribitol phosphate) <=> AMP + Diphosphate + O-D-Alanyl-poly(ribitol phosphate) (R02718, EC 6.1.1.13). Catalysed by D-alanine--poly(phosphoribitol) ligase subunit 1: SSUD9_0807; D-alanine--poly(phosphoribitol) ligase subunit 2: SSUD9_0809.
  L-Cysteine + [Enzyme]-cysteine <=> [Enzyme]-S-sulfanylcysteine. [Enzyme]-cysteine + L-Cysteine <=> [Enzyme]-S-sulfanylcysteine + L-Alanine (R07460, EC 2.8.1.7). Catalysed by cysteine desulfurase: SSUD9_0927, SSUD9_1242.
  Phosphoenolpyruvate <=> Pyruvate. Nucleoside triphosphate + Pyruvate <=> NDP + Phosphoenolpyruvate (R02320, EC 2.7.1.40). Catalysed by pyruvate kinase: SSUD9_1429.
  2-Oxoglutarate <=> Succinyl-CoA. 2-Oxoglutarate + CoA + NAD+ <=> Succinyl-CoA + CO2 + NADH + H+ (R08549, EC 1.2.1.105). Catalysed by dihydrolipoyl dehydrogenase: acoL.
  2-Phenylacetamide <=> Phenylacetic acid. 2-Phenylacetamide + H2O <=> Phenylacetic acid + Ammonia (R02540, EC 3.5.1.4). Catalysed by amidase: SSUD9_0333.
  GTP <=> Guanosine 3'-diphosphate 5'-triphosphate. ATP + GTP <=> AMP + Guanosine 3'-diphosphate 5'-triphosphate (R00429, EC 2.7.6.5). Catalysed by GTP diphosphokinase / guanosine-3',5'-bis(diphosphate) 3'-diphosphatase: SSUD9_2107; GTP pyrophosphokinase: SSUD9_1239.
  Guanosine 3',5'-bis(diphosphate) <=> GDP. Guanosine 3',5'-bis(diphosphate) + H2O <=> GDP + Diphosphate (R00336, EC 3.1.7.2). Catalysed by GTP diphosphokinase / guanosine-3',5'-bis(diphosphate) 3'-diphosphatase: SSUD9_2107.
  GDP <=> GTP. GTP + Pyruvate <=> GDP + Phosphoenolpyruvate (R00430, EC 2.7.1.40). Catalysed by pyruvate kinase: SSUD9_1429.
  Guanine <=> GMP. GMP + Diphosphate <=> Guanine + 5-Phospho-alpha-D-ribose 1-diphosphate (R01229, EC 2.4.2.8). Catalysed by hypoxanthine phosphoribosyltransferase: hpt (SSUD9_0014).
  Xanthine <=> Xanthosine 5'-phosphate. Xanthosine 5'-phosphate + Diphosphate <=> Xanthine + 5-Phospho-alpha-D-ribose 1-diphosphate (R02142, EC 2.4.2.8). Catalysed by hypoxanthine phosphoribosyltransferase: hpt.
  Xanthosine 5'-phosphate <=> Xanthosine. Xanthosine 5'-phosphate + H2O <=> Xanthosine + Orthophosphate (R02719, EC 3.1.3.5). Catalysed by 5'-nucleotidase: SSUD9_1529; 2',3'-cyclic-nucleotide 2'-phosphodiesterase / 3'-nucleotidase / 5'-nucleotidase: sntC; 5'-nucleotidase / UDP-sugar diphosphatase: SSUD9_2121.
  Xanthosine <=> Xanthine. Xanthosine + Orthophosphate <=> Xanthine + alpha-D-Ribose 1-phosphate (R02297, EC 2.4.2.1). Catalysed by purine-nucleoside phosphorylase: SSUD9_1457; purine-nucleoside phosphorylase: deoD.
  dGTP <=> dGMP. dGTP + H2O <=> dGMP + Diphosphate (R01855, EC 3.6.1.-). Catalysed by XTP/dITP diphosphohydrolase: SSUD9_1714.
  Deoxyguanosine <=> dGMP. dGMP + H2O <=> Deoxyguanosine + Orthophosphate (R01968, EC 3.1.3.5). Catalysed by 5'-nucleotidase: SSUD9_1529; 2',3'-cyclic-nucleotide 2'-phosphodiesterase / 3'-nucleotidase / 5'-nucleotidase: sntC; 5'-nucleotidase / UDP-sugar diphosphatase: SSUD9_2121.
  Deoxyguanosine <=> Guanine. Deoxyguanosine + Orthophosphate <=> Guanine + 2-Deoxy-D-ribose 1-phosphate (R01969, EC 2.4.2.1). Catalysed by purine-nucleoside phosphorylase: SSUD9_1457; purine-nucleoside phosphorylase: deoD.
  GTP <=> dGTP. GTP + Formate <=> dGTP + CO2 + H2O (R11633, EC 1.1.98.6). Catalysed by ribonucleoside-triphosphate reductase (formate): nrdD (SSUD9_2123).
  Dihydrofolate <=> Folate. Dihydrofolate + NAD+ <=> Folate + NADH + H+ (R02235, EC 1.5.1.3). Catalysed by dihydrofolate reductase: dyr.
  Folate <=> Tetrahydrofolate. Tetrahydrofolate + 2 NAD+ <=> Folate + 2 NADH + 2 H+ (R00937, EC 1.5.1.3). Catalysed by dihydrofolate reductase: dyr.
  Folinic acid <=> 5,10-Methenyltetrahydrofolate. ATP + Folinic acid + H+ <=> ADP + Orthophosphate + 5,10-Methenyltetrahydrofolate (R02301, EC 6.3.3.2). Catalysed by 5-formyltetrahydrofolate cyclo-ligase: SSUD9_2064.
  Tetrahydrofolate <=> 10-Formyltetrahydrofolate. L-Methionyl-tRNA + 10-Formyltetrahydrofolate <=> Tetrahydrofolate + N-Formylmethionyl-tRNA (R03940, EC 2.1.2.9). Catalysed by methionyl-tRNA formyltransferase: fmt (SSUD9_0443).
  Tetrahydrofolate <=> 5,10-Methenyltetrahydrofolate. 5'-Phosphoribosylglycinamide + 5,10-Methenyltetrahydrofolate + H2O <=> 5'-Phosphoribosyl-N-formylglycinamide + Tetrahydrofolate (R04326, EC 2.1.2.2). Catalysed by phosphoribosylglycinamide formyltransferase 1: purN.
  Folate <=> Tetrahydrofolate. Tetrahydrofolate + 2 NADP+ <=> Folate + 2 NADPH + 2 H+ (R00940, EC 1.5.1.3). Catalysed by dihydrofolate reductase: dyr.
  Dihydrofolate <=> Folate. Dihydrofolate + NADP+ <=> Folate + NADPH + H+ (R02236, EC 1.5.1.3). Catalysed by dihydrofolate reductase: dyr.
  P1,P4-Bis(5'-adenosyl)tetraphosphate <=> ADP. P1,P4-Bis(5'-adenosyl)tetraphosphate + H2O <=> 2 ADP (R00125, EC 3.6.1.41). Catalysed by bis(5'-nucleosyl)-tetraphosphatase (symmetrical): SSUD9_0397.
  Adenosine <=> Adenine. Adenosine + Orthophosphate <=> Adenine + alpha-D-Ribose 1-phosphate (R01561, EC 2.4.2.1). Catalysed by purine-nucleoside phosphorylase: SSUD9_1457; purine-nucleoside phosphorylase: deoD.
  AMP <=> Adenine. AMP + Diphosphate <=> Adenine + 5-Phospho-alpha-D-ribose 1-diphosphate (R00190, EC 2.4.2.7). Catalysed by adenine phosphoribosyltransferase: SSUD9_0685.
  dATP <=> dADP. dATP + Pyruvate <=> dADP + Phosphoenolpyruvate (R01138, EC 2.7.1.40). Catalysed by pyruvate kinase: SSUD9_1429.
  dADP <=> dAMP. ATP + dAMP <=> ADP + dADP (R01547, EC 2.7.4.3). Catalysed by adenylate kinase: adk.
  dAMP <=> Deoxyadenosine. dAMP + H2O <=> Deoxyadenosine + Orthophosphate (R02088, EC 3.1.3.5). Catalysed by 5'-nucleotidase: SSUD9_1529; 2',3'-cyclic-nucleotide 2'-phosphodiesterase / 3'-nucleotidase / 5'-nucleotidase: sntC; 5'-nucleotidase / UDP-sugar diphosphatase: SSUD9_2121.
  Deoxyadenosine <=> Deoxyinosine. Deoxyadenosine + H2O <=> Deoxyinosine + Ammonia (R02556, EC 3.5.4.4). Catalysed by adenosine deaminase: SSUD9_1435.
  Deoxyadenosine <=> Adenine. Deoxyadenosine + Orthophosphate <=> Adenine + 2-Deoxy-D-ribose 1-phosphate (R02557, EC 2.4.2.1). Catalysed by purine-nucleoside phosphorylase: SSUD9_1457; purine-nucleoside phosphorylase: deoD.
  ATP <=> dATP. ATP + Formate <=> dATP + CO2 + H2O (R11634, EC 1.1.98.6). Catalysed by ribonucleoside-triphosphate reductase (formate): nrdD.
  L-Methionine <=> L-Methionine S-oxide. L-Methionine + Thioredoxin disulfide + H2O <=> L-Methionine S-oxide + Thioredoxin (R02025, EC 1.8.4.14). Catalysed by L-methionine (R)-S-oxide reductase: SSUD9_1638.
  1-(5'-Phosphoribosyl)-5-amino-4-imidazolecarboxamide <=> 5-Amino-4-imidazolecarboxyamide. 1-(5'-Phosphoribosyl)-5-amino-4-imidazolecarboxamide + Diphosphate <=> 5-Amino-4-imidazolecarboxyamide + 5-Phospho-alpha-D-ribose 1-diphosphate (R04378, EC 2.4.2.7). Catalysed by adenine phosphoribosyltransferase: SSUD9_0685.
  Hypoxanthine <=> Deoxyinosine. Deoxyinosine + Orthophosphate <=> Hypoxanthine + 2-Deoxy-D-ribose 1-phosphate (R02748, EC 2.4.2.1). Catalysed by purine-nucleoside phosphorylase: SSUD9_1457; purine-nucleoside phosphorylase: deoD.
  IMP <=> Hypoxanthine. IMP + Diphosphate <=> Hypoxanthine + 5-Phospho-alpha-D-ribose 1-diphosphate (R01132, EC 2.4.2.8). Catalysed by hypoxanthine phosphoribosyltransferase: hpt.
  IMP <=> GMP. IMP + Ammonia + NADP+ <=> GMP + NADPH + H+ (R01134, EC 1.7.1.7). Catalysed by GMP reductase: SSUD9_0966.
  Dimethylallyl diphosphate <=> tRNA containing 6-isopentenyladenosine. Dimethylallyl diphosphate + tRNA adenine <=> Diphosphate + tRNA containing 6-isopentenyladenosine (R01122, EC 2.5.1.75). Catalysed by tRNA dimethylallyltransferase: miaA (SSUD9_0675).
  3-Methyl-2-oxobutanoic acid <=> L-Valine. L-Valine + Pyruvate <=> 3-Methyl-2-oxobutanoic acid + L-Alanine (R01215, EC 2.6.1.66). Catalysed by alanine-synthesizing transaminase: SSUD9_0376.
  2-Oxobutanoate <=> Propanoyl-CoA. 2-Oxobutanoate + CoA <=> Propanoyl-CoA + Formate (R06987, EC 2.3.1.54). Catalysed by formate C-acetyltransferase: pfl.
  D-Fructose <=> D-Fructose 6-phosphate. ATP + D-Fructose <=> ADP + D-Fructose 6-phosphate (R00760, EC 2.7.1.4). Catalysed by fructokinase: SSUD9_1824.
  D-Fructose 1-phosphate <=> Glycerone phosphate. D-Fructose 1-phosphate <=> Glycerone phosphate + D-Glyceraldehyde (R02568, EC 4.1.2.13). Catalysed by fructose-bisphosphate aldolase, class II: SSUD9_0366.
  D-Fructose 1-phosphate <=> D-Fructose 1,6-bisphosphate. ATP + D-Fructose 1-phosphate <=> ADP + D-Fructose 1,6-bisphosphate (R13203, EC 2.7.1.56). Catalysed by 1-phosphofructokinase: fruK (SSUD9_0972).
  D-Mannose <=> D-Mannose 6-phosphate. Protein N(pi)-phospho-L-histidine + D-Mannose <=> Protein histidine + D-Mannose 6-phosphate (R02630, EC 2.7.1.191). Catalysed by mannose PTS system EIIA component: SSUD9_0472, SSUD9_1109, SSUD9_1202; mannose PTS system EIIAB component: SSUD9_0469, manL (SSUD9_1785); mannose PTS system EIIC component: SSUD9_0470, SSUD9_1107, SSUD9_1200, SSUD9_1786; mannose PTS system EIID component: SSUD9_0471, manN (SSUD9_1106), manN (SSUD9_1199), SSUD9_1787.
  D-Fructose <=> D-Fructose 1-phosphate. Protein N(pi)-phospho-L-histidine + D-Fructose <=> Protein histidine + D-Fructose 1-phosphate (R03232, EC 2.7.1.202). Catalysed by fructose PTS system EIIBC or EIIC component: fruA (SSUD9_0973).
  alpha-D-Glucose <=> beta-D-Glucose (R01602, EC 5.1.3.3). Catalysed by aldose 1-epimerase: SSUD9_0473.
  beta-D-Glucose <=> beta-D-Glucose 6-phosphate. ATP + beta-D-Glucose <=> ADP + beta-D-Glucose 6-phosphate (R01600, EC 2.7.1.2). Catalysed by glucokinase: glkA1.
  alpha-D-Glucose 6-phosphate <=> alpha-D-Glucose. Protein N(pi)-phospho-L-histidine + D-Glucose <=> Protein histidine + alpha-D-Glucose 6-phosphate (R02738, EC 2.7.1.199). Catalysed by glucose PTS system EIICB or EIICBA component: SSUD9_0583.
  CTP <=> CMP. CTP + H2O <=> CMP + Diphosphate (R00515, EC 3.6.1.-). Catalysed by nucleoside triphosphate pyrophosphatase: SSUD9_1146.
  CMP <=> Cytidine. CMP + H2O <=> Cytidine + Orthophosphate (R00511, EC 3.1.3.5). Catalysed by 5'-nucleotidase: SSUD9_1529; 2',3'-cyclic-nucleotide 2'-phosphodiesterase / 3'-nucleotidase / 5'-nucleotidase: sntC; 5'-nucleotidase / UDP-sugar diphosphatase: SSUD9_2121.
  Cytidine <=> Uridine. Cytidine + H2O <=> Uridine + Ammonia (R01878, EC 3.5.4.5). Catalysed by cytidine deaminase: SSUD9_1259, SSUD9_1395.
  Cytidine <=> Cytosine. Cytidine + Orthophosphate <=> Cytosine + alpha-D-Ribose 1-phosphate (R02296, EC 2.4.2.2). Catalysed by pyrimidine-nucleoside phosphorylase: deoA.
  CMP <=> Cytidine. ATP + Cytidine <=> ADP + CMP (R00513, EC 2.7.1.48). Catalysed by uridine kinase: SSUD9_1642.
  CMP <=> Cytidine. UTP + Cytidine <=> UDP + CMP (R00516). Catalysed by uridine kinase: SSUD9_1642.
  CMP <=> Cytidine. GTP + Cytidine <=> GDP + CMP (R00517, EC 2.7.1.48). Catalysed by uridine kinase: SSUD9_1642.
  CMP <=> Cytidine. dATP + Cytidine <=> dADP + CMP (R01548). Catalysed by uridine kinase: SSUD9_1642.
  CMP <=> Cytidine. dGTP + Cytidine <=> dGDP + CMP (R02091). Catalysed by uridine kinase: SSUD9_1642.
  CMP <=> Cytidine. dCTP + Cytidine <=> dCDP + CMP (R02371). Catalysed by uridine kinase: SSUD9_1642.
  CMP <=> Cytidine. dUTP + Cytidine <=> dUDP + CMP (R02372). Catalysed by uridine kinase: SSUD9_1642.
  CDP <=> CMP. ATP + CMP <=> ADP + CDP (R00512, EC 2.7.4.25). Catalysed by CMP/dCMP kinase: cmk (SSUD9_0718).
  dUDP <=> dUMP. ATP + dUMP <=> ADP + dUDP (R02098, EC 2.7.4.9). Catalysed by dTMP kinase: SSUD9_0831.
  dUMP <=> dCMP. dCMP + H2O <=> dUMP + Ammonia (R01663, EC 3.5.4.12). Catalysed by dCMP deaminase: SSUD9_1630.
  dUTP <=> UTP. UTP + Formate <=> dUTP + CO2 + H2O (R11635, EC 1.1.98.6). Catalysed by ribonucleoside-triphosphate reductase (formate): nrdD.
  CTP <=> dCTP. CTP + Formate <=> dCTP + CO2 + H2O (R11636, EC 1.1.98.6). Catalysed by ribonucleoside-triphosphate reductase (formate): nrdD.
  L-Serine <=> Dehydroalanine. L-Serine <=> Dehydroalanine + H2O (R00590, EC 4.3.1.17). Catalysed by L-serine dehydratase: sdhB.
  L-Serine <=> 5,10-Methylenetetrahydromethanopterin. L-Serine + 5,6,7,8-Tetrahydromethanopterin <=> 5,10-Methylenetetrahydromethanopterin + Glycine + H2O (R09099, EC 2.1.2.1). Catalysed by glycine hydroxymethyltransferase: SSUD9_0763, glyA.
  Chitobiose <=> N-Acetyl-D-glucosamine. Chitobiose + H2O <=> 2 N-Acetyl-D-glucosamine (R00022, EC 3.2.1.52). Catalysed by beta-N-acetylhexosaminidase: SSUD9_1319, SSUD9_1320; hexosaminidase: SSUD9_0794.
  Chitobiose <=> N-Acetyl-alpha-D-glucosamine 1-phosphate. Chitobiose + Orthophosphate <=> N-Acetyl-D-glucosamine + N-Acetyl-alpha-D-glucosamine 1-phosphate (R09942, EC 2.4.1.280). Catalysed by N,N'-diacetylchitobiose phosphorylase: SSUD9_1616.
  Hydroxyproline <=> L-1-Pyrroline-3-hydroxy-5-carboxylate. Hydroxyproline + NAD+ <=> L-1-Pyrroline-3-hydroxy-5-carboxylate + NADH + H+ (R03291, EC 1.5.1.2). Catalysed by pyrroline-5-carboxylate reductase: proC.
  Hydroxyproline <=> L-1-Pyrroline-3-hydroxy-5-carboxylate. Hydroxyproline + NADP+ <=> L-1-Pyrroline-3-hydroxy-5-carboxylate + NADPH + H+ (R03293, EC 1.5.1.2). Catalysed by pyrroline-5-carboxylate reductase: proC.
  alpha-D-Ribose 1-phosphate <=> D-Ribose 5-phosphate (R01057, EC 5.4.2.2, 5.4.2.7). Catalysed by phosphoglucomutase: SSUD9_0860; phosphopentomutase: deoB (SSUD9_1459).
  UMP <=> UTP. UTP + H2O <=> UMP + Diphosphate (R00662, EC 3.6.1.-). Catalysed by nucleoside triphosphate pyrophosphatase: SSUD9_1146.
  UMP <=> Uridine. UMP + H2O <=> Uridine + Orthophosphate (R00963, EC 3.1.3.5). Catalysed by 5'-nucleotidase: SSUD9_1529; 2',3'-cyclic-nucleotide 2'-phosphodiesterase / 3'-nucleotidase / 5'-nucleotidase: sntC; 5'-nucleotidase / UDP-sugar diphosphatase: SSUD9_2121.
  UMP <=> Uracil. UMP + Diphosphate <=> Uracil + 5-Phospho-alpha-D-ribose 1-diphosphate (R00966, EC 2.4.2.9). Catalysed by uracil phosphoribosyltransferase: upp (SSUD9_1541); pyrimidine operon attenuation protein / uracil phosphoribosyltransferase: pyrR (SSUD9_0938).
  UMP <=> Uridine. UTP + Uridine <=> UDP + UMP (R00967). Catalysed by uridine kinase: SSUD9_1642.
  UMP <=> Uridine. GTP + Uridine <=> GDP + UMP (R00968, EC 2.7.1.48). Catalysed by uridine kinase: SSUD9_1642.
  UMP <=> Uridine. ITP + Uridine <=> IDP + UMP (R00970). Catalysed by uridine kinase: SSUD9_1642.
  UMP <=> Uridine. dGTP + Uridine <=> dGDP + UMP (R01880). Catalysed by uridine kinase: SSUD9_1642.
  UMP <=> Uridine. dTTP + Uridine <=> dTDP + UMP (R02097). Catalysed by uridine kinase: SSUD9_1642.
  UMP <=> Uridine. dCTP + Uridine <=> dCDP + UMP (R02327). Catalysed by uridine kinase: SSUD9_1642.
  UMP <=> Uridine. dUTP + Uridine <=> dUDP + UMP (R02332). Catalysed by uridine kinase: SSUD9_1642.
  Thiamin diphosphate <=> Thiamin monophosphate. Thiamin diphosphate + H2O <=> Thiamin monophosphate + Orthophosphate (R00615, EC 3.6.1.-). Catalysed by ribosome biogenesis GTPase / thiamine phosphate phosphatase: engC.
  Thiamin diphosphate <=> Thiamin triphosphate. Thiamin diphosphate + ADP <=> Thiamin triphosphate + AMP (R11319, EC 2.7.4.3). Catalysed by adenylate kinase: adk.
  Inositol 1-phosphate <=> myo-Inositol. Inositol 1-phosphate + H2O <=> myo-Inositol + Orthophosphate (R01185, EC 3.1.3.25). Catalysed by myo-inositol-1(or 4)-monophosphatase: SSUD9_1279.
  Menaquinone <=> Menaquinol. Menaquinone + H+ + NADH <=> Menaquinol + NAD+ (R02964, EC 1.6.5.2). Catalysed by NAD(P)H dehydrogenase (quinone): SSUD9_1628.
  UDP-N-acetylmuramoyl-L-alanyl-gamma-D-glutamyl-meso-2,6-diaminopimelate <=> UDP-N-acetylmuramoyl-L-alanyl-D-glutamyl-6-carboxy-L-lysyl-D-alanyl-D-alanine. ATP + UDP-N-acetylmuramoyl-L-alanyl-gamma-D-glutamyl-meso-2,6-diaminopimelate + D-Alanyl-D-alanine <=> ADP + Orthophosphate + UDP-N-acetylmuramoyl-L-alanyl-D-glutamyl-6-carboxy-L-lysyl-D-alanyl-D-alanine (R04617, EC 6.3.2.10). Catalysed by UDP-N-acetylmuramoyl-tripeptide--D-alanyl-D-alanine ligase: SSUD9_0642.
  UDP-N-acetylmuramoyl-L-alanyl-D-glutamyl-6-carboxy-L-lysyl-D-alanyl-D-alanine <=> Undecaprenyl-diphospho-N-acetylmuramoyl-L-alanyl-D-glutamyl-meso-2,6-diaminopimeloyl-D-alanyl-D-alanine. UDP-N-acetylmuramoyl-L-alanyl-D-glutamyl-6-carboxy-L-lysyl-D-alanyl-D-alanine + di-trans,poly-cis-Undecaprenyl phosphate <=> UMP + Undecaprenyl-diphospho-N-acetylmuramoyl-L-alanyl-D-glutamyl-meso-2,6-diaminopimeloyl-D-alanyl-D-alanine (R05630, EC 2.7.8.13). Catalysed by phospho-N-acetylmuramoyl-pentapeptide-transferase: mraY (SSUD9_1749).
  Undecaprenyl-diphospho-N-acetylmuramoyl-L-alanyl-D-glutamyl-meso-2,6-diaminopimeloyl-D-alanyl-D-alanine <=> Undecaprenyl-diphospho-N-acetylmuramoyl-(N-acetylglucosamine)-L-alanyl-D-glutamyl-meso-2,6-diaminopimeloyl-D-alanyl-D-alanine. Undecaprenyl-diphospho-N-acetylmuramoyl-L-alanyl-D-glutamyl-meso-2,6-diaminopimeloyl-D-alanyl-D-alanine + UDP-N-acetyl-alpha-D-glucosamine <=> Undecaprenyl-diphospho-N-acetylmuramoyl-(N-acetylglucosamine)-L-alanyl-D-glutamyl-meso-2,6-diaminopimeloyl-D-alanyl-D-alanine + UDP (R05032, EC 2.4.1.227). Catalysed by UDP-N-acetylglucosamine--N-acetylmuramyl-(pentapeptide) pyrophosphoryl-undecaprenol N-acetylglucosamine transferase: murG (SSUD9_0498).
  Sucrose <=> D-Glucose + D-Fructose. Sucrose + H2O <=> D-Fructose + D-Glucose (R00801, EC 3.2.1.26). Catalysed by beta-fructofuranosidase: SSUD9_0656, SSUD9_1826.
  Sucrose <=> D-Glucose 1-phosphate. Sucrose + Orthophosphate <=> D-Fructose + D-Glucose 1-phosphate (R00803, EC 2.4.1.7). Catalysed by sucrose phosphorylase: SSUD9_1543.
  alpha,alpha'-Trehalose 6-phosphate <=> D-Glucose. H2O + alpha,alpha'-Trehalose 6-phosphate <=> D-Glucose + D-Glucose 6-phosphate (R00837, EC 3.2.1.93). Catalysed by trehalose-6-phosphate hydrolase: treA (SSUD9_0232).
  Cellobiose <=> D-Glucose 1-phosphate. Cellobiose + Orthophosphate <=> D-Glucose 1-phosphate + D-Glucose (R00952, EC 2.4.1.20). Catalysed by cellobiose phosphorylase: SSUD9_1615.
  L-Xylulose <=> L-Xylulose 1-phosphate. ATP + L-Xylulose <=> ADP + L-Xylulose 1-phosphate (R01902, EC 2.7.1.5). Catalysed by rhamnulokinase: SSUD9_1205.
  O-Succinyl-L-homoserine <=> 2-Oxobutanoate. O-Succinyl-L-homoserine + H2O <=> 2-Oxobutanoate + Succinate + Ammonia (R00999, EC 2.5.1.48). Catalysed by cystathionine gamma-synthase: SSUD9_1554.
  O-Succinyl-L-homoserine <=> L-Homocysteine. O-Succinyl-L-homoserine + Hydrogen sulfide <=> L-Homocysteine + Succinate (R01288, EC 2.5.1.48). Catalysed by cystathionine gamma-synthase: SSUD9_1554.
  (Indol-3-yl)acetamide <=> Indole-3-acetate. (Indol-3-yl)acetamide + H2O <=> Indole-3-acetate + Ammonia (R03096, EC 3.5.1.4). Catalysed by amidase: SSUD9_0333.
  Nicotinate D-ribonucleotide <=> Nicotinate. Nicotinate D-ribonucleotide + Diphosphate + ADP + Orthophosphate <=> Nicotinate + 5-Phospho-alpha-D-ribose 1-diphosphate + ATP + H2O + H+ (R01724, EC 6.3.4.21). Catalysed by nicotinate phosphoribosyltransferase: SSUD9_1680.
  Nicotinate D-ribonucleotide <=> Nicotinate D-ribonucleoside. Nicotinate D-ribonucleotide + H2O <=> Nicotinate D-ribonucleoside + Orthophosphate (R03346, EC 3.1.3.5). Catalysed by 5'-nucleotidase: SSUD9_1529; 2',3'-cyclic-nucleotide 2'-phosphodiesterase / 3'-nucleotidase / 5'-nucleotidase: sntC; 5'-nucleotidase / UDP-sugar diphosphatase: SSUD9_2121.
  Nicotinate D-ribonucleoside <=> Nicotinate. Nicotinate D-ribonucleoside + Orthophosphate <=> Nicotinate + alpha-D-Ribose 1-phosphate + H+ (R02295, EC 2.4.2.1). Catalysed by purine-nucleoside phosphorylase: SSUD9_1457; purine-nucleoside phosphorylase: deoD.
  NAD+ <=> NADP+. ATP + NAD+ <=> ADP + NADP+ (R00104, EC 2.7.1.23). Catalysed by NAD+ kinase: ppnK (SSUD9_1238).
  dGDP <=> dGTP. dGTP + Pyruvate <=> dGDP + Phosphoenolpyruvate (R01858, EC 2.7.1.40). Catalysed by pyruvate kinase: SSUD9_1429.
  dGDP <=> dGMP. ATP + dGMP <=> ADP + dGDP (R02090, EC 2.7.4.8). Catalysed by guanylate kinase: gmk.
  dCDP <=> dCMP. ATP + dCMP <=> ADP + dCDP (R01665, EC 2.7.4.25). Catalysed by CMP/dCMP kinase: cmk.
  L-Alanine <=> D-Alanine (R00401, EC 5.1.1.1). Catalysed by alanine racemase: alr (SSUD9_1820).
  L-Citrulline <=> L-Arginine. L-Arginine + H2O <=> L-Citrulline + Ammonia (R00552, EC 3.5.3.6). Catalysed by arginine deiminase: arcA (SSUD9_0788).
  4-Guanidinobutanamide <=> 4-Guanidinobutanoate. 4-Guanidinobutanamide + H2O <=> 4-Guanidinobutanoate + Ammonia (R03180, EC 3.5.1.4). Catalysed by amidase: SSUD9_0333.
  Pyridoxamine phosphate <=> Pyridoxamine. ATP + Pyridoxamine <=> ADP + Pyridoxamine phosphate (R02493, EC 2.7.1.35). Catalysed by pyridoxine kinase: thiD, SSUD9_1573.
  O-Phospho-L-serine <=> L-Cysteine. O-Phospho-L-serine + Hydrogen sulfide <=> L-Cysteine + Orthophosphate (R07274, EC 2.5.1.47). Catalysed by cysteine synthase: cysM.
  Thymine <=> Thymidine. Thymidine + Orthophosphate <=> Thymine + 2-Deoxy-D-ribose 1-phosphate (R01570, EC 2.4.2.2). Catalysed by pyrimidine-nucleoside phosphorylase: deoA.
  Thymidine <=> dTMP. ATP + Thymidine <=> ADP + dTMP (R01567, EC 2.7.1.21). Catalysed by thymidine kinase: tdk (SSUD9_0993).
  dTTP <=> dTMP. dTTP + H2O <=> dTMP + Diphosphate (R11323, EC 3.6.1.-). Catalysed by nucleoside triphosphate pyrophosphatase: SSUD9_1146.
  Thymidine <=> dTMP. dTMP + H2O <=> Thymidine + Orthophosphate (R01569, EC 3.1.3.5). Catalysed by 5'-nucleotidase: SSUD9_1529; 2',3'-cyclic-nucleotide 2'-phosphodiesterase / 3'-nucleotidase / 5'-nucleotidase: sntC; 5'-nucleotidase / UDP-sugar diphosphatase: SSUD9_2121.
  Biotin <=> Biotinyl-5'-AMP. ATP + Biotin <=> Diphosphate + Biotinyl-5'-AMP (R01074, EC 6.3.4.15). Catalysed by BirA family transcriptional regulator, biotin operon repressor / biotin---[acetyl-CoA-carboxylase] ligase: SSUD9_1635.
  Biotinyl-5'-AMP <=> Holo-[carboxylase]. Biotinyl-5'-AMP + Apo-[carboxylase] <=> AMP + Holo-[carboxylase] (R05145, EC 6.3.4.15). Catalysed by BirA family transcriptional regulator, biotin operon repressor / biotin---[acetyl-CoA-carboxylase] ligase: SSUD9_1635.

This pathway is Metabolic pathways - Streptococcus suis D9 (serotype 7).
KEGG pathway ssq01100
